Riboflavin metabolism in Buchnera aphidicola subsp. Acyrthosiphon pisum (strain LL01)
Subsystem of Path2Models BMID000000140757, a genome-scale metabolic model of Buchnera aphidicola subsp. Acyrthosiphon pisum (strain LL01). It holds 10 reactions and 13 genes.
The model assigns no subsystems; reactions are grouped by the KEGG pathway of their KEGG reaction, so a group may be only a fragment of its pathway. Arrows are two-way because the pipeline did not curate directions.

1. ATP:FMN adenylyltransferase (MNXR55426_i), EC 2.7.7.2
   H(+) + ATP + flavin mononucleotide <=> diphosphate(3-) + FAD  (intracellular)
   Genes: CWO_00760 or MetaCyc_BU150_MONOMER
   KEGG R00161

2. GTP 7,8-8,9-dihydrolase (diphosphate-forming) (MNXR2835_i), EC 3.5.4.25
   3 H2O + GTP <=> 2 H(+) + diphosphate(3-) + formate + 2,5-diamino-4-hydroxy-6-(5-phosphonatoribosylamino)pyrimidine(3-)  (intracellular)
   Genes: CWO_01415 or MetaCyc_BU271_MONOMER
   KEGG R00425

3. 2,5-Diamino-6-hydroxy-4-(5-phosphoribosylamino)-pyrimidine 2-aminohydrolase (MNXR1583_i), EC 3.5.4.26
   H(+) + H2O + 2,5-diamino-4-hydroxy-6-(5-phosphonatoribosylamino)pyrimidine(3-) <=> NH4(+) + 5-amino-6-(5-phospho-D-ribosylamino)uracil  (intracellular)
   Genes: MetaCyc_BU461_MONOMER
   KEGG R03459

4. 5-amino-6-(5-phosphoribitylamino)uracil:NADP+ 1'-oxidoreductase (MNXR745_i), EC 1.1.1.193
   H(+) + 5-amino-6-(5-phospho-D-ribosylamino)uracil + NADPH <=> 5-amino-6-(5-phospho-D-ribitylamino)uracil + NADP(+)  (intracellular)
   Genes: CWO_02445 or MetaCyc_BU462_MONOMER
   KEGG R03458

5. R07280 (MNXR4352_i), EC 3.1.3.-
   5-amino-6-(D-ribitylamino)uracil + phosphate <=> 5-amino-6-(5-phospho-D-ribitylamino)uracil + H2O  (intracellular)
   KEGG R07280

6. D-ribulose 5-phosphate formate-lyase (L-3,4-dihydroxybutan-2-one 4-phosphate-forming) (MNXR55201_i), EC 4.1.99.12
   H(+) + 1-deoxy-L-glycero-tetrulose 4-phosphate + formate <=> D-ribulose 5-phosphate(2-)  (intracellular)
   Genes: CWO_00275 or MetaCyc_BU059_MONOMER
   KEGG R07281

7. ATP:riboflavin 5'-phosphotransferase (MNXR55877_i), EC 2.7.1.26
   H(+) + flavin mononucleotide + ADP <=> riboflavin + ATP  (intracellular)
   Genes: CWO_00760 or MetaCyc_BU150_MONOMER
   KEGG R00549

8. 6,7-Dimethyl-8-(1-D-ribityl)lumazine:6,7-dimethyl-8-(1-D-ribityl)lumazine 2,3-butanediyltransferase (MNXR4584_i), EC 2.5.1.9
   H(+) + riboflavin + 5-amino-6-(D-ribitylamino)uracil <=> H(+) + 2 6,7-dimethyl-8-(1-D-ribityl)lumazine  (intracellular)
   Genes: CWO_00540 or MetaCyc_BU112_MONOMER or MetaCyc_BU459_MONOMER
   KEGG R00066

9. 5-amino-6-(D-ribitylamino)uracil butanedionetransferase (MNXR55878_i), EC 2.5.1.78, 2.5.1.9
   H(+) + 6,7-dimethyl-8-(1-D-ribityl)lumazine + 2 H2O + phosphate <=> H(+) + 1-deoxy-L-glycero-tetrulose 4-phosphate + 5-amino-6-(D-ribitylamino)uracil  (intracellular)
   Genes: CWO_02425 or MetaCyc_BU459_MONOMER
   KEGG R04457

10. CTP:riboflavin 5'-phosphotransferase (MNXR57281_i), EC 2.7.1.161
   H(+) + CDP + flavin mononucleotide <=> riboflavin + CTP(3-)  (intracellular)
   Genes: CWO_00760
   KEGG R08574

Genes: CWO_00275, MetaCyc_BU059_MONOMER, CWO_00760, MetaCyc_BU150_MONOMER, CWO_01415, MetaCyc_BU271_MONOMER, CWO_02445, MetaCyc_BU462_MONOMER, CWO_02425, MetaCyc_BU459_MONOMER, CWO_00540, MetaCyc_BU112_MONOMER, MetaCyc_BU461_MONOMER